A KEGG organism pathway
Organism: Lodderomyces elongisporus (Eukaryotes > Fungi > Ascomycetes > Pichiomycetes)
Derived from the reference map by orthology, which does not show that the pathway is active here.

Reaction sequence 1
1) Glycine => 5-Aminolevulinate. Succinyl-CoA + Glycine <=> 5-Aminolevulinate + CoA + CO2 (R00830, EC 2.3.1.37). Catalysed by 5-aminolevulinate synthase: HEM1 (PVL30_000116).
2) 5-Aminolevulinate => Porphobilinogen. 2 5-Aminolevulinate <=> Porphobilinogen + 2 H2O (R00036, EC 4.2.1.24). Catalysed by porphobilinogen synthase: HEM2 (PVL30_001281).
3) Porphobilinogen => Hydroxymethylbilane. 4 Porphobilinogen + H2O <=> Hydroxymethylbilane + 4 Ammonia (R00084, EC 2.5.1.61). Catalysed by hydroxymethylbilane synthase: HEM3 (PVL30_003474).
4) Hydroxymethylbilane => Uroporphyrinogen III. Hydroxymethylbilane <=> Uroporphyrinogen III + H2O (R03165, EC 4.2.1.75). Catalysed by uroporphyrinogen-III synthase: HEM4 (PVL30_003329).
5) Uroporphyrinogen III => Coproporphyrinogen III. Uroporphyrinogen III <=> Coproporphyrinogen III + 4 CO2 (R03197, EC 4.1.1.37). Catalysed by uroporphyrinogen decarboxylase: HEM12 (PVL30_003463).
6) Coproporphyrinogen III => Protoporphyrinogen IX. Coproporphyrinogen III + Oxygen <=> Protoporphyrinogen IX + 2 CO2 + 2 H2O (R03220, EC 1.3.3.3). Catalysed by coproporphyrinogen III oxidase: HEM13 (PVL30_001974).
7) Protoporphyrinogen IX => Protoporphyrin. Protoporphyrinogen IX + 3 Oxygen <=> Protoporphyrin + 3 Hydrogen peroxide (R03222, EC 1.3.3.4). Catalysed by protoporphyrinogen/coproporphyrinogen III oxidase: HEM14 (PVL30_000364).
8) Protoporphyrin => Heme. Protoporphyrin + Fe2+ <=> Heme + 2 H+ (R00310, EC 4.98.1.1). Catalysed by protoporphyrin/coproporphyrin ferrochelatase: HEM15 (PVL30_003313).

Reaction sequence 2 (genes listed for only part of it)
1) 4-Hydroxybenzoate + all-trans-Polyprenyl diphosphate => 4-Hydroxy-3-polyprenylbenzoate. all-trans-Polyprenyl diphosphate + 4-Hydroxybenzoate <=> 4-Hydroxy-3-polyprenylbenzoate + Diphosphate (R05000, EC 2.5.1.39). Catalysed by 4-hydroxybenzoate polyprenyltransferase: COQ2 (PVL30_002336).
2) 4-Hydroxy-3-polyprenylbenzoate => 3,4-Dihydroxy-5-polyprenylbenzoate. 4-Hydroxy-3-polyprenylbenzoate + 2 Reduced [2Fe-2S] ferredoxin + Oxygen + 2 H+ <=> 3,4-Dihydroxy-5-polyprenylbenzoate + 2 Oxidized [2Fe-2S] ferredoxin + H2O (R08770, EC 1.14.15.45). Catalysed by 4-hydroxy-3-polyprenylbenzoate 5-hydroxylase / 2-methoxy-6-polyprenylphenol 4-hydroxylase: COQ6 (PVL30_001527).
3) 3,4-Dihydroxy-5-polyprenylbenzoate => 3-Methoxy-4-hydroxy-5-polyprenylbenzoate. 3,4-Dihydroxy-5-polyprenylbenzoate + S-Adenosyl-L-methionine <=> 3-Methoxy-4-hydroxy-5-polyprenylbenzoate + S-Adenosyl-L-homocysteine (R08771, EC 2.1.1.114). Catalysed by polyprenyldihydroxybenzoate methyltransferase / 3-demethylubiquinol 3-O-methyltransferase: COQ3 (PVL30_005500).
4) 3-Methoxy-4-hydroxy-5-polyprenylbenzoate => 2-Polyprenyl-6-methoxyphenol. 3-Methoxy-4-hydroxy-5-polyprenylbenzoate <=> 2-Polyprenyl-6-methoxyphenol + CO2 (R08772, EC 4.1.1.130). Catalysed by 4-hydroxy-3-methoxy-5-polyprenylbenzoate decarboxylase: COQ4 (PVL30_001499).
5) 2-Polyprenyl-6-methoxyphenol => 2-Methoxy-6-all-trans-polyprenyl-1,4-benzoquinol. 2-Polyprenyl-6-methoxyphenol + 2 Reduced [2Fe-2S] ferredoxin + Oxygen + 2 H+ <=> 2-Methoxy-6-all-trans-polyprenyl-1,4-benzoquinol + 2 Oxidized [2Fe-2S] ferredoxin + H2O (R13426, EC 1.14.15.46). Catalysed by 4-hydroxy-3-polyprenylbenzoate 5-hydroxylase / 2-methoxy-6-polyprenylphenol 4-hydroxylase: COQ6.
6) 2-Methoxy-6-all-trans-polyprenyl-1,4-benzoquinol => 5-Methoxy-2-methyl-3-(all-trans-polyprenyl)benzene-1,4-diol. S-Adenosyl-L-methionine + 2-Methoxy-6-all-trans-polyprenyl-1,4-benzoquinol <=> S-Adenosyl-L-homocysteine + 5-Methoxy-2-methyl-3-(all-trans-polyprenyl)benzene-1,4-diol (R09737, EC 2.1.1.201). Catalysed by 2-methoxy-6-polyprenyl-1,4-benzoquinol methylase: COQ5 (PVL30_000748).
7) 5-Methoxy-2-methyl-3-(all-trans-polyprenyl)benzene-1,4-diol => 2-Polyprenyl-3-methyl-6-methoxy-1,4-benzoquinone. Reaction R13456. No gene is listed for this step.
8) 2-Polyprenyl-3-methyl-6-methoxy-1,4-benzoquinone => 2-Polyprenyl-3-methyl-5-hydroxy-6-methoxy-1,4-benzoquinone. 2-Polyprenyl-3-methyl-6-methoxy-1,4-benzoquinone + NADH + Oxygen <=> 2-Polyprenyl-3-methyl-5-hydroxy-6-methoxy-1,4-benzoquinone + NAD+ + H2O (R13408, EC 1.14.13.253). Catalysed by 3-demethoxyubiquinone 3-hydroxylase (NADH): CAT5 (PVL30_004614).
9) 2-Polyprenyl-3-methyl-5-hydroxy-6-methoxy-1,4-benzoquinone => Ubiquinone. 2-Polyprenyl-3-methyl-5-hydroxy-6-methoxy-1,4-benzoquinone + S-Adenosyl-L-methionine <=> Ubiquinone + S-Adenosyl-L-homocysteine (R08781, EC 2.1.1.64). Catalysed by polyprenyldihydroxybenzoate methyltransferase / 3-demethylubiquinol 3-O-methyltransferase: COQ3.

Reaction sequence 3
1) L-Glutamine => Carbamoyl phosphate. 2 ATP + L-Glutamine + HCO3- + H2O <=> 2 ADP + Orthophosphate + L-Glutamate + Carbamoyl phosphate (R00575, EC 6.3.5.5). Catalysed by carbamoyl-phosphate synthase large subunit: CPA2 (PVL30_000173); carbamoyl-phosphate synthase small subunit: CPA1 (PVL30_003975); carbamoyl-phosphate synthase / aspartate carbamoyltransferase: URA2 (PVL30_002943).
2) Carbamoyl phosphate => N-Carbamoyl-L-aspartate. Carbamoyl phosphate + L-Aspartate <=> Orthophosphate + N-Carbamoyl-L-aspartate (R01397, EC 2.1.3.2). Catalysed by carbamoyl-phosphate synthase / aspartate carbamoyltransferase: URA2.
3) N-Carbamoyl-L-aspartate => (S)-Dihydroorotate. (S)-Dihydroorotate + H2O <=> N-Carbamoyl-L-aspartate (R01993, EC 3.5.2.3). Catalysed by dihydroorotase: URA4 (PVL30_004937).
4) (S)-Dihydroorotate => Orotate. (S)-Dihydroorotate + Quinone <=> Orotate + Hydroquinone (R01868, EC 1.3.5.2). Catalysed by dihydroorotate dehydrogenase: URA9 (PVL30_000518).
5) Orotate + 5-Phospho-alpha-D-ribose 1-diphosphate => Orotidine 5'-phosphate. Orotidine 5'-phosphate + Diphosphate <=> Orotate + 5-Phospho-alpha-D-ribose 1-diphosphate (R01870, EC 2.4.2.10). Catalysed by orotate phosphoribosyltransferase: URA5 (PVL30_000196).
6) Orotidine 5'-phosphate => UMP. Orotidine 5'-phosphate <=> UMP + CO2 (R00965, EC 4.1.1.23). Catalysed by orotidine-5'-phosphate decarboxylase: URA3 (PVL30_002230).

Reaction sequence 4
1) IMP => N6-(1,2-Dicarboxyethyl)-AMP. GTP + IMP + L-Aspartate <=> GDP + Orthophosphate + N6-(1,2-Dicarboxyethyl)-AMP (R01135, EC 6.3.4.4). Catalysed by adenylosuccinate synthase: ADE12 (PVL30_000468).
2) N6-(1,2-Dicarboxyethyl)-AMP => AMP. N6-(1,2-Dicarboxyethyl)-AMP <=> Fumarate + AMP (R01083, EC 4.3.2.2). Catalysed by adenylosuccinate lyase: ADE13 (PVL30_002700).
3) AMP => ADP. ATP + AMP <=> 2 ADP (R00127, EC 2.7.4.3). Catalysed by adenylate kinase: ADK1 (PVL30_005521). Alternatively: Nucleoside triphosphate + AMP <=> NDP + ADP (R00333, EC 2.7.4.10). Catalysed by nucleoside-triphosphate--adenylate kinase: ADK2 (PVL30_003160).
4) ADP => ATP. ATP + NDP <=> ADP + Nucleoside triphosphate (R00331, EC 2.7.4.6). Catalysed by nucleoside-diphosphate kinase: NDK1 (PVL30_004943).

Reaction sequence 5
1) UMP <=> UDP. ATP + UMP <=> ADP + UDP (R00158, EC 2.7.4.14). Catalysed by UMP-CMP kinase: URA6 (PVL30_001793).
2) UDP <=> UTP. ATP + UDP <=> ADP + UTP (R00156, EC 2.7.4.6). Catalysed by nucleoside-diphosphate kinase: NDK1.
3) UTP => CTP. ATP + UTP + Ammonia <=> ADP + Orthophosphate + CTP (R00571, EC 6.3.4.2). Catalysed by CTP synthase: URA7 (PVL30_004891). Alternatively: ATP + UTP + L-Glutamine + H2O <=> ADP + Orthophosphate + CTP + L-Glutamate (R00573, EC 6.3.4.2). Catalysed by CTP synthase: URA7.
4) CTP <=> CDP. ATP + CDP <=> ADP + CTP (R00570, EC 2.7.4.6). Catalysed by nucleoside-diphosphate kinase: NDK1.

Reaction sequence 6
1) 3-Methyl-2-oxobutanoic acid => 2-Dehydropantoate. 5,10-Methylenetetrahydrofolate + 3-Methyl-2-oxobutanoic acid + H2O <=> Tetrahydrofolate + 2-Dehydropantoate (R01226, EC 2.1.2.11). Catalysed by 3-methyl-2-oxobutanoate hydroxymethyltransferase: ECM31 (PVL30_001445).
2) 2-Dehydropantoate => (R)-Pantoate. (R)-Pantoate + NADP+ <=> 2-Dehydropantoate + NADPH + H+ (R02472, EC 1.1.1.169). Catalysed by 2-dehydropantoate 2-reductase: PAN5 (PVL30_004829).
3) New starting compound: Spermine => 3-Aminopropanal. Spermine + Oxygen + H2O <=> Spermidine + 3-Aminopropanal + Hydrogen peroxide (R09076, EC 1.5.3.17). Catalysed by polyamine oxidase: PVL30_004070.
4) 3-Aminopropanal => beta-Alanine. 3-Aminopropanal + NAD+ + H2O <=> beta-Alanine + NADH + H+ (R00904, EC 1.2.1.3). Catalysed by aldehyde dehydrogenase (NAD+): ALD5_1 (PVL30_001057), ALD5_2 (PVL30_001058), HFD1_1 (PVL30_001411), ALD2 (PVL30_002745), HFD1_2 (PVL30_005183).
5) (R)-Pantoate + beta-Alanine => Pantothenate. ATP + (R)-Pantoate + beta-Alanine <=> AMP + Diphosphate + Pantothenate (R02473, EC 6.3.2.1). Catalysed by pantoate--beta-alanine ligase: pan6 (PVL30_000110).

Reaction sequence 7
1) Tetrahydrofolate => 5,10-Methylenetetrahydrofolate. 5,10-Methylenetetrahydrofolate + Glycine + H2O <=> Tetrahydrofolate + L-Serine (R00945, EC 2.1.2.1). Catalysed by glycine hydroxymethyltransferase: SHM1 (PVL30_005292), SHM2 (PVL30_005670).
2) 5,10-Methylenetetrahydrofolate <=> 5,10-Methenyltetrahydrofolate. 5,10-Methylenetetrahydrofolate + NADP+ <=> 5,10-Methenyltetrahydrofolate + NADPH (R01220, EC 1.5.1.5). Catalysed by methylenetetrahydrofolate dehydrogenase (NADP+) / methenyltetrahydrofolate cyclohydrolase / formyltetrahydrofolate synthetase: MIS1_1 (PVL30_000051), ADE3 (PVL30_002726).
3) 5,10-Methenyltetrahydrofolate <=> 10-Formyltetrahydrofolate. 5,10-Methenyltetrahydrofolate + H2O <=> 10-Formyltetrahydrofolate + H+ (R01655, EC 3.5.4.9). Catalysed by methylenetetrahydrofolate dehydrogenase (NADP+) / methenyltetrahydrofolate cyclohydrolase / formyltetrahydrofolate synthetase: MIS1_1, ADE3.
4) 10-Formyltetrahydrofolate => Tetrahydrofolate. Tetrahydrofolate + Formate + ATP <=> ADP + Orthophosphate + 10-Formyltetrahydrofolate (R00943, EC 6.3.4.3). Catalysed by methylenetetrahydrofolate dehydrogenase (NADP+) / methenyltetrahydrofolate cyclohydrolase / formyltetrahydrofolate synthetase: MIS1_1, ADE3.

Reaction sequence 8
1) Octanoyl-[acp] => [Glycine cleavage system H]-N6-octanoyl-L-lysine. Octanoyl-[acp] + Glycine cleavage system H <=> [Glycine cleavage system H]-N6-octanoyl-L-lysine + Acyl-carrier protein (R12428, EC 2.3.1.181). Catalysed by lipoyl(octanoyl) transferase 2: PVL30_001501.
2) [Glycine cleavage system H]-N6-octanoyl-L-lysine => Dihydrolipoylprotein. [Glycine cleavage system H]-N6-octanoyl-L-lysine + [Fe-S] cluster scaffold protein carrying a [4Fe-4S]2+ cluster + 2 S-Adenosyl-L-methionine + 2 Reduced [2Fe-2S] ferredoxin + 8 H+ <=> Dihydrolipoylprotein + [Fe-S] cluster scaffold protein + 2 Hydrogen sulfide + 4 Fe2+ + 2 L-Methionine + 2 5'-Deoxyadenosine + 2 Oxidized [2Fe-2S] ferredoxin (R12424, EC 2.8.1.8). Catalysed by lipoyl synthase: PVL30_004106.

Reaction sequence 9
1) Octanoyl-CoA => [Lipoyl-carrier protein E2]-N6-octanoyl-L-lysine. Octanoyl-CoA + Lipoyl-carrier protein E2 <=> [Lipoyl-carrier protein E2]-N6-octanoyl-L-lysine + CoA (R12431, EC 2.3.1.-). Catalysed by octanoyl-CoA:protein transferase: PVL30_002202.
2) [Lipoyl-carrier protein E2]-N6-octanoyl-L-lysine => Enzyme N6-(dihydrolipoyl)lysine. [Lipoyl-carrier protein E2]-N6-octanoyl-L-lysine + [Fe-S] cluster scaffold protein carrying a [4Fe-4S]2+ cluster + 2 S-Adenosyl-L-methionine + 2 Reduced [2Fe-2S] ferredoxin + 8 H+ <=> Enzyme N6-(dihydrolipoyl)lysine + [Fe-S] cluster scaffold protein + 2 Hydrogen sulfide + 4 Fe2+ + 2 L-Methionine + 2 5'-Deoxyadenosine + 2 Oxidized [2Fe-2S] ferredoxin (R12423, EC 2.8.1.8). Catalysed by lipoyl synthase: PVL30_004106.

Reaction sequence 10 (genes listed for only part of it)
1) GTP => 2,5-Diamino-6-(5-phospho-D-ribosylamino)pyrimidin-4(3H)-one. GTP + 4 H2O <=> Formate + 2,5-Diamino-6-(5-phospho-D-ribosylamino)pyrimidin-4(3H)-one + 2 Orthophosphate (R00425, EC 3.5.4.25). Catalysed by GTP cyclohydrolase II: RIB1 (PVL30_000219).
2) 2,5-Diamino-6-(5-phospho-D-ribosylamino)pyrimidin-4(3H)-one => 2,5-Diamino-6-(5-phospho-D-ribitylamino)pyrimidin-4(3H)-one. 2,5-Diamino-6-(5-phospho-D-ribosylamino)pyrimidin-4(3H)-one + NADH + H+ <=> 2,5-Diamino-6-(5-phospho-D-ribitylamino)pyrimidin-4(3H)-one + NAD+ (R09375, EC 1.1.1.302). Catalysed by 2,5-diamino-6-(ribosylamino)-4(3H)-pyrimidinone 5'-phosphate reductase: RIB7 (PVL30_003061). Alternatively: 2,5-Diamino-6-(5-phospho-D-ribosylamino)pyrimidin-4(3H)-one + NADPH + H+ <=> 2,5-Diamino-6-(5-phospho-D-ribitylamino)pyrimidin-4(3H)-one + NADP+ (R09376, EC 1.1.1.302). Catalysed by 2,5-diamino-6-(ribosylamino)-4(3H)-pyrimidinone 5'-phosphate reductase: RIB7.
3) 2,5-Diamino-6-(5-phospho-D-ribitylamino)pyrimidin-4(3H)-one => 5-Amino-6-(5'-phospho-D-ribitylamino)uracil. 2,5-Diamino-6-(5-phospho-D-ribitylamino)pyrimidin-4(3H)-one + H2O <=> 5-Amino-6-(5'-phospho-D-ribitylamino)uracil + Ammonia (R09377). Catalysed by tRNA pseudouridine32 synthase / 2,5-diamino-6-(5-phospho-D-ribitylamino)-pyrimidin-4(3H)-one deaminase: RIB2 (PVL30_004594).
4) 5-Amino-6-(5'-phospho-D-ribitylamino)uracil => 5-Amino-6-(1-D-ribitylamino)uracil. Reaction R07280. No gene is listed for this step.
5) New starting compound: D-Ribulose 5-phosphate => L-3,4-Dihydroxybutan-2-one 4-phosphate. D-Ribulose 5-phosphate <=> L-3,4-Dihydroxybutan-2-one 4-phosphate + Formate (R07281, EC 4.1.99.12). Catalysed by 3,4-dihydroxy 2-butanone 4-phosphate synthase: RIB3 (PVL30_003093).
6) 5-Amino-6-(1-D-ribitylamino)uracil + L-3,4-Dihydroxybutan-2-one 4-phosphate => 6,7-Dimethyl-8-(D-ribityl)lumazine. 5-Amino-6-(1-D-ribitylamino)uracil + L-3,4-Dihydroxybutan-2-one 4-phosphate <=> 6,7-Dimethyl-8-(D-ribityl)lumazine + 2 H2O + Orthophosphate (R04457, EC 2.5.1.78). Catalysed by 6,7-dimethyl-8-ribityllumazine synthase: RIB4 (PVL30_001706).
7) 6,7-Dimethyl-8-(D-ribityl)lumazine => Riboflavin. Reaction R00066. No gene is listed for this step.
8) Riboflavin => FMN. ATP + Riboflavin <=> ADP + FMN (R00549, EC 2.7.1.26). Catalysed by riboflavin kinase: FMN1 (PVL30_002884).
9) FMN => FAD. ATP + FMN <=> Diphosphate + FAD (R00161, EC 2.7.7.2). Catalysed by FAD synthetase: FAD1 (PVL30_000450).

Reaction sequence 11 (genes listed for only part of it)
1) GTP => Formamidopyrimidine nucleoside triphosphate. GTP + H2O <=> Formamidopyrimidine nucleoside triphosphate (R00428, EC 3.5.4.16). Catalysed by GTP cyclohydrolase IA: FOL2 (PVL30_004855).
2) Formamidopyrimidine nucleoside triphosphate => 2,5-Diaminopyrimidine nucleoside triphosphate. Formamidopyrimidine nucleoside triphosphate + H2O <=> 2,5-Diaminopyrimidine nucleoside triphosphate + Formate (R05046, EC 3.5.4.16). Catalysed by GTP cyclohydrolase IA: FOL2.
3) 2,5-Diaminopyrimidine nucleoside triphosphate <=> 2,5-Diamino-6-(5'-triphosphoryl-3',4'-trihydroxy-2'-oxopentyl)-amino-4-oxopyrimidine (R05048, EC 3.5.4.16). Catalysed by GTP cyclohydrolase IA: FOL2.
4) 2,5-Diamino-6-(5'-triphosphoryl-3',4'-trihydroxy-2'-oxopentyl)-amino-4-oxopyrimidine => 7,8-Dihydroneopterin 3'-triphosphate. 7,8-Dihydroneopterin 3'-triphosphate + H2O <=> 2,5-Diamino-6-(5'-triphosphoryl-3',4'-trihydroxy-2'-oxopentyl)-amino-4-oxopyrimidine (R04639, EC 3.5.4.16). Catalysed by GTP cyclohydrolase IA: FOL2.
5) 7,8-Dihydroneopterin 3'-triphosphate => Dihydroneopterin phosphate. Reaction R04638. No gene is listed for this step.
6) Dihydroneopterin phosphate => 7,8-Dihydroneopterin. Reaction R04621. No gene is listed for this step.
Alternative to steps 5-6: 7,8-Dihydroneopterin 3'-triphosphate => 7,8-Dihydroneopterin. 7,8-Dihydroneopterin 3'-triphosphate + 3 H2O <=> 7,8-Dihydroneopterin + 3 Orthophosphate (R04620, EC 3.1.3.1). Catalysed by alkaline phosphatase: PHO8_1 (PVL30_000322), PHO8_2 (PVL30_000324).
7) 7,8-Dihydroneopterin => 6-(Hydroxymethyl)-7,8-dihydropterin. 7,8-Dihydroneopterin <=> Glycolaldehyde + 6-(Hydroxymethyl)-7,8-dihydropterin (R03504, EC 4.1.2.25). Catalysed by dihydroneopterin aldolase / 2-amino-4-hydroxy-6-hydroxymethyldihydropteridine diphosphokinase / dihydropteroate synthase: FOL1 (PVL30_004597).
8) 6-(Hydroxymethyl)-7,8-dihydropterin => 6-Hydroxymethyl-7,8-dihydropterin diphosphate. ATP + 6-(Hydroxymethyl)-7,8-dihydropterin <=> AMP + 6-Hydroxymethyl-7,8-dihydropterin diphosphate (R03503, EC 2.7.6.3). Catalysed by dihydroneopterin aldolase / 2-amino-4-hydroxy-6-hydroxymethyldihydropteridine diphosphokinase / dihydropteroate synthase: FOL1.
9) From the product of step 7: 6-(Hydroxymethyl)-7,8-dihydropterin => Dihydropteroate. 6-(Hydroxymethyl)-7,8-dihydropterin + 4-Aminobenzoate <=> Dihydropteroate + H2O (R03066, EC 2.5.1.15). Catalysed by dihydroneopterin aldolase / 2-amino-4-hydroxy-6-hydroxymethyldihydropteridine diphosphokinase / dihydropteroate synthase: FOL1.
10) From the product of step 8: 6-Hydroxymethyl-7,8-dihydropterin diphosphate => Dihydropteroate. 6-Hydroxymethyl-7,8-dihydropterin diphosphate + 4-Aminobenzoate <=> Diphosphate + Dihydropteroate (R03067, EC 2.5.1.15). Catalysed by dihydroneopterin aldolase / 2-amino-4-hydroxy-6-hydroxymethyldihydropteridine diphosphokinase / dihydropteroate synthase: FOL1.
11) Dihydropteroate => Dihydrofolate. ATP + Dihydropteroate + L-Glutamate <=> ADP + Orthophosphate + Dihydrofolate (R02237, EC 6.3.2.12, 6.3.2.17). Catalysed by folylpolyglutamate synthase: MET7 (PVL30_001012); dihydrofolate synthase: FOL3 (PVL30_005020).
12) Dihydrofolate <=> Tetrahydrofolate. Tetrahydrofolate + NAD+ <=> Dihydrofolate + NADH + H+ (R00936, EC 1.5.1.3). Catalysed by dihydrofolate reductase: DFR1 (PVL30_005342). Alternatively: Tetrahydrofolate + NADP+ <=> Dihydrofolate + NADPH + H+ (R00939, EC 1.5.1.3). Catalysed by dihydrofolate reductase: DFR1.

Reaction sequence 12 (genes listed for only part of it)
1) L-Tryptophan => L-Formylkynurenine. L-Tryptophan + Oxygen <=> L-Formylkynurenine (R00678, EC 1.13.11.52). Catalysed by indoleamine 2,3-dioxygenase: BNA2 (PVL30_004899).
2) L-Formylkynurenine => L-Kynurenine. Reaction R01959. No gene is listed for this step.
3) L-Kynurenine => 3-Hydroxy-L-kynurenine. L-Kynurenine + Oxygen + NADPH + H+ <=> 3-Hydroxy-L-kynurenine + NADP+ + H2O (R01960, EC 1.14.13.9). Catalysed by kynurenine 3-monooxygenase: BNA4 (PVL30_002302).
4) 3-Hydroxy-L-kynurenine => 3-Hydroxyanthranilate. 3-Hydroxy-L-kynurenine + H2O <=> 3-Hydroxyanthranilate + L-Alanine (R02668, EC 3.7.1.3). Catalysed by kynureninase: BNA5 (PVL30_000620).
5) 3-Hydroxyanthranilate => 2-Amino-3-carboxymuconate semialdehyde. 3-Hydroxyanthranilate + Oxygen <=> 2-Amino-3-carboxymuconate semialdehyde (R02665, EC 1.13.11.6). Catalysed by 3-hydroxyanthranilate 3,4-dioxygenase: BNA1 (PVL30_002785).
6) 2-Amino-3-carboxymuconate semialdehyde => Quinolinate. Quinolinate + H2O <=> 2-Amino-3-carboxymuconate semialdehyde (R04293). Non-enzymatic.
7) Quinolinate => Nicotinate D-ribonucleotide. Nicotinate D-ribonucleotide + Diphosphate + CO2 <=> Quinolinate + 5-Phospho-alpha-D-ribose 1-diphosphate (R03348, EC 2.4.2.19). Catalysed by nicotinate-nucleotide pyrophosphorylase (carboxylating): BNA6 (PVL30_000830).
8) Nicotinate D-ribonucleotide => Deamino-NAD+. ATP + Nicotinate D-ribonucleotide <=> Diphosphate + Deamino-NAD+ (R03005, EC 2.7.7.1, 2.7.7.18). Catalysed by nicotinamide mononucleotide adenylyltransferase: NMA1 (PVL30_000032).
9) Deamino-NAD+ => NAD+. ATP + Deamino-NAD+ + L-Glutamine + H2O <=> AMP + Diphosphate + NAD+ + L-Glutamate (R00257, EC 6.3.5.1). Catalysed by NAD+ synthase (glutamine-hydrolysing): QNS1 (PVL30_001094).

Reaction sequence 13 (genes listed for only part of it)
1) L-Glutamyl-tRNA(Glu) => (S)-4-Amino-5-oxopentanoate. Reaction R04109. No gene is listed for this step.
2) (S)-4-Amino-5-oxopentanoate => 5-Aminolevulinate. Reaction R02272. No gene is listed for this step.
3) 5-Aminolevulinate => Porphobilinogen. Reaction R00036 (HEM2), as in step 2 of reaction sequence 1.
4) Porphobilinogen => Hydroxymethylbilane. Reaction R00084 (HEM3), as in step 3 of reaction sequence 1.
5) Hydroxymethylbilane => Uroporphyrinogen III. Reaction R03165 (HEM4), as in step 4 of reaction sequence 1.
6) Uroporphyrinogen III => Precorrin 2. 2 S-Adenosyl-L-methionine + Uroporphyrinogen III <=> 2 S-Adenosyl-L-homocysteine + Precorrin 2 (R03194, EC 2.1.1.107). Catalysed by uroporphyrin-III C-methyltransferase: MET1 (PVL30_000705).
7) Precorrin 2 => Sirohydrochlorin. Precorrin 2 + NAD+ <=> Sirohydrochlorin + NADH + H+ (R03947, EC 1.3.1.76). Catalysed by precorrin-2 dehydrogenase / sirohydrochlorin ferrochelatase: MET8 (PVL30_003869).
8) Sirohydrochlorin => Siroheme. Siroheme + 2 H+ <=> Fe2+ + Sirohydrochlorin (R02864, EC 4.99.1.4). Catalysed by precorrin-2 dehydrogenase / sirohydrochlorin ferrochelatase: MET8.

Reaction sequence 14 (genes listed for only part of it)
1) L-Glutamyl-tRNA(Glu) => (S)-4-Amino-5-oxopentanoate. Reaction R04109. No gene is listed for this step.
2) (S)-4-Amino-5-oxopentanoate => 5-Aminolevulinate. Reaction R02272. No gene is listed for this step.
3) 5-Aminolevulinate => Porphobilinogen. Reaction R00036 (HEM2), as in step 2 of reaction sequence 1.
4) Porphobilinogen => Hydroxymethylbilane. Reaction R00084 (HEM3), as in step 3 of reaction sequence 1.
5) Hydroxymethylbilane => Uroporphyrinogen III. Reaction R03165 (HEM4), as in step 4 of reaction sequence 1.
6) Uroporphyrinogen III => Coproporphyrinogen III. Reaction R03197 (HEM12), as in step 5 of reaction sequence 1.
7) Coproporphyrinogen III => Coproporphyrin III. Coproporphyrinogen III + 3 Oxygen <=> Coproporphyrin III + 3 Hydrogen peroxide (R04178, EC 1.3.3.15). Catalysed by protoporphyrinogen/coproporphyrinogen III oxidase: HEM14.
8) Coproporphyrin III => Fe-coproporphyrin III. Fe-coproporphyrin III + 2 H+ <=> Coproporphyrin III + Fe2+ (R11329, EC 4.99.1.9). Catalysed by protoporphyrin/coproporphyrin ferrochelatase: HEM15.
9) Fe-coproporphyrin III => Heme. Reaction R11522. No gene is listed for this step.

Reaction sequence 15 (genes listed for only part of it)
1) Glycine + NAD+ => ADP-5-ethyl-4-methylthiazole-2-carboxylate. NAD+ + Glycine + [Protein]-L-cysteine <=> ADP-5-ethyl-4-methylthiazole-2-carboxylate + Nicotinamide + [Protein]-dehydroalanine + 3 H2O (R10685, EC 2.4.2.60). Catalysed by cysteine-dependent adenosine diphosphate thiazole synthase: THI4 (PVL30_003709).
2) ADP-5-ethyl-4-methylthiazole-2-carboxylate => 2-(2-Carboxy-4-methylthiazol-5-yl)ethyl phosphate. Reaction R10711. No gene is listed for this step.
3) New starting compound: Pyridoxal phosphate => 4-Amino-2-methyl-5-(phosphooxymethyl)pyrimidine. Reaction R10686. No gene is listed for this step.
4) 4-Amino-2-methyl-5-(phosphooxymethyl)pyrimidine => 4-Amino-5-hydroxymethyl-2-methylpyrimidine diphosphate. ATP + 4-Amino-2-methyl-5-(phosphooxymethyl)pyrimidine <=> ADP + 4-Amino-5-hydroxymethyl-2-methylpyrimidine diphosphate (R04509, EC 2.7.4.7). Catalysed by hydroxymethylpyrimidine/phosphomethylpyrimidine kinase / thiaminase: THI20 (PVL30_001292).
5) 4-Amino-5-hydroxymethyl-2-methylpyrimidine diphosphate + 2-(2-Carboxy-4-methylthiazol-5-yl)ethyl phosphate => Thiamin monophosphate. 4-Amino-5-hydroxymethyl-2-methylpyrimidine diphosphate + 2-(2-Carboxy-4-methylthiazol-5-yl)ethyl phosphate <=> Thiamin monophosphate + Diphosphate + CO2 (R10712, EC 2.5.1.3). Catalysed by thiamine-phosphate diphosphorylase / hydroxyethylthiazole kinase: THI6 (PVL30_001977).
6) Thiamin monophosphate => Thiamine. Thiamin monophosphate + H2O <=> Thiamine + Orthophosphate (R02135, EC 3.1.3.1). Catalysed by alkaline phosphatase: PHO8_1, PHO8_2.
7) Thiamine => Thiamin diphosphate. ATP + Thiamine <=> AMP + Thiamin diphosphate (R00619, EC 2.7.6.2). Catalysed by thiamine pyrophosphokinase: THI80 (PVL30_004691).

Reaction sequence 16 (genes listed for only part of it)
1) Pantothenate => D-4'-Phosphopantothenate. ATP + Pantothenate <=> ADP + D-4'-Phosphopantothenate (R03018, EC 2.7.1.33). Catalysed by type II pantothenate kinase: PVL30_005524.
2) D-4'-Phosphopantothenate => (R)-4'-Phosphopantothenoyl-L-cysteine. ATP + D-4'-Phosphopantothenate + L-Cysteine <=> AMP + Diphosphate + (R)-4'-Phosphopantothenoyl-L-cysteine (R04230, EC 6.3.2.51). Catalysed by phosphopantothenate---cysteine ligase (ATP): CAB2 (PVL30_003629).
3) (R)-4'-Phosphopantothenoyl-L-cysteine => Pantetheine 4'-phosphate. (R)-4'-Phosphopantothenoyl-L-cysteine <=> Pantetheine 4'-phosphate + CO2 (R03269, EC 4.1.1.36). Catalysed by phosphopantothenoylcysteine decarboxylase: PVL30_000140, PVL30_001412.
4) Pantetheine 4'-phosphate => Dephospho-CoA. Reaction R03035. No gene is listed for this step.
5) Dephospho-CoA => CoA. ATP + Dephospho-CoA <=> ADP + CoA (R00130, EC 2.7.1.24). Catalysed by dephospho-CoA kinase: CAB5 (PVL30_004830).

Reaction sequence 17
1) L-Glutamate => gamma-L-Glutamyl-L-cysteine. ATP + L-Glutamate + L-Cysteine <=> ADP + Orthophosphate + gamma-L-Glutamyl-L-cysteine (R00894, EC 6.3.2.2). Catalysed by glutamate---cysteine ligase catalytic subunit: GCS1_1 (PVL30_000827).
2) gamma-L-Glutamyl-L-cysteine => Glutathione. ATP + gamma-L-Glutamyl-L-cysteine + Glycine <=> ADP + Orthophosphate + Glutathione (R00497, EC 6.3.2.3). Catalysed by glutathione synthase: GSH2 (PVL30_002548).

Further reactions
L-Glutamate => L-Glutamyl-tRNA(Glu). tRNA(Glu) + L-Glutamate + ATP <=> L-Glutamyl-tRNA(Glu) + Diphosphate + AMP (R05578, EC 6.1.1.17). Catalysed by glutamyl-tRNA synthetase: MSE1 (PVL30_000241), GUS1 (PVL30_005036).
Malonyl-[acp] methyl ester => 3-Ketoglutaryl-[acp] methyl ester. Malonyl-[acp] methyl ester + Malonyl-[acyl-carrier protein] <=> 3-Ketoglutaryl-[acp] methyl ester + CO2 + Acyl-carrier protein (R10115, EC 2.3.1.179). Catalysed by 3-oxoacyl-[acyl-carrier-protein] synthase II: CEM1 (PVL30_003697).
3-Ketoglutaryl-[acp] methyl ester => 3-Hydroxyglutaryl-[acp] methyl ester. 3-Ketoglutaryl-[acp] methyl ester + NADPH + H+ <=> 3-Hydroxyglutaryl-[acp] methyl ester + NADP+ (R10116, EC 1.1.1.100). Catalysed by 3-oxoacyl-[acyl-carrier protein] reductase: PVL30_000223.
Glutaryl-[acp] methyl ester => 3-Ketopimeloyl-[acp] methyl ester. Glutaryl-[acp] methyl ester + Malonyl-[acyl-carrier protein] <=> 3-Ketopimeloyl-[acp] methyl ester + CO2 + Acyl-carrier protein (R10119, EC 2.3.1.179). Catalysed by 3-oxoacyl-[acyl-carrier-protein] synthase II: CEM1.
3-Ketopimeloyl-[acp] methyl ester => 3-Hydroxypimeloyl-[acp] methyl ester. 3-Ketopimeloyl-[acp] methyl ester + NADPH + H+ <=> 3-Hydroxypimeloyl-[acp] methyl ester + NADP+ (R10120, EC 1.1.1.100). Catalysed by 3-oxoacyl-[acyl-carrier protein] reductase: PVL30_000223.
5-Methoxy-2-methyl-3-(all-trans-polyprenyl)benzene-1,4-diol => 3-Demethylubiquinol. 5-Methoxy-2-methyl-3-(all-trans-polyprenyl)benzene-1,4-diol + Reduced acceptor + Oxygen <=> 3-Demethylubiquinol + Acceptor + H2O (R12067, EC 1.14.99.60). Catalysed by 3-demethoxyubiquinol 3-hydroxylase: CAT5.
D-Fructose 6-phosphate => D-Mannose 6-phosphate. D-Mannose 6-phosphate <=> D-Fructose 6-phosphate (R00772, EC 5.3.1.8). Catalysed by mannose-6-phosphate isomerase: PMI1 (PVL30_003338).
D-Mannose 6-phosphate <=> D-Mannose 1-phosphate (R01818, EC 5.4.2.8). Catalysed by phosphomannomutase: PMM1 (PVL30_001589).
D-Mannose 1-phosphate => GDP-mannose. GTP + D-Mannose 1-phosphate <=> Diphosphate + GDP-mannose (R00885, EC 2.7.7.13). Catalysed by mannose-1-phosphate guanylyltransferase: MPG1 (PVL30_003774).
D-Glucose 1-phosphate => UDP-glucose. UTP + D-Glucose 1-phosphate <=> Diphosphate + UDP-glucose (R00289, EC 2.7.7.9). Catalysed by UTP--glucose-1-phosphate uridylyltransferase: UGP1 (PVL30_002761).
D-Glucuronate => L-Gulonate. L-Gulonate + NADP+ <=> D-Glucuronate + NADPH + H+ (R01481, EC 1.1.1.2). Catalysed by alcohol dehydrogenase (NADP+): PVL30_005532, PVL30_005650.
2-Oxo-3-hydroxy-4-phosphobutanoate <=> O-Phospho-4-hydroxy-L-threonine. O-Phospho-4-hydroxy-L-threonine + 2-Oxoglutarate <=> 2-Oxo-3-hydroxy-4-phosphobutanoate + L-Glutamate (R05085, EC 2.6.1.52). Catalysed by phosphoserine aminotransferase: SER1 (PVL30_001846).
Pyridoxine phosphate => Pyridoxal phosphate. Pyridoxine phosphate + Oxygen <=> Hydrogen peroxide + Pyridoxal phosphate (R00278, EC 1.4.3.5). Catalysed by pyridoxamine 5'-phosphate oxidase: PDX3 (PVL30_002814), PVL30_005340.
L-Valine <=> 3-Methyl-2-oxobutanoic acid. L-Valine + 2-Oxoglutarate <=> 3-Methyl-2-oxobutanoic acid + L-Glutamate (R01214, EC 2.6.1.42). Catalysed by branched-chain amino acid aminotransferase: BAT2 (PVL30_000998), BAT1 (PVL30_002268).
D-Ribose 5-phosphate + D-Glyceraldehyde 3-phosphate + L-Glutamine => Pyridoxal phosphate. D-Ribose 5-phosphate + D-Glyceraldehyde 3-phosphate + L-Glutamine <=> Pyridoxal phosphate + L-Glutamate + 3 H2O + Orthophosphate (R10089, EC 4.3.3.6). Catalysed by pyridoxal 5'-phosphate synthase pdxS subunit: SNZ1 (PVL30_001570); pyridoxal 5'-phosphate synthase pdxT subunit: SNO1 (PVL30_001571).
Chorismate => 4-Amino-4-deoxychorismate. Chorismate + L-Glutamine <=> 4-Amino-4-deoxychorismate + L-Glutamate (R01716, EC 2.6.1.85). Catalysed by para-aminobenzoate synthetase: ABZ1 (PVL30_004174).
4-Amino-4-deoxychorismate => 4-Aminobenzoate. 4-Amino-4-deoxychorismate <=> 4-Aminobenzoate + Pyruvate (R05553, EC 4.1.3.38). Catalysed by 4-amino-4-deoxychorismate lyase: ABZ2 (PVL30_001053).
Phylloquinone => Phylloquinol. Phylloquinone + NADH + H+ <=> Phylloquinol + NAD+ (R03816, EC 1.6.5.2). Catalysed by NAD(P)H dehydrogenase (quinone): PST2_1 (PVL30_001021), YCP4 (PVL30_002810), PST2_2 (PVL30_002811), PST2_3 (PVL30_003275).
Heme => Heme O. Heme + H2O + trans,trans-Farnesyl diphosphate <=> Heme O + Diphosphate (R07411, EC 2.5.1.141). Catalysed by heme o synthase: COX10 (PVL30_004792).
Heme O => Heme A. Heme O + H2O + 2 Acceptor <=> Heme A + 2 Reduced acceptor (R07412, EC 1.17.99.9). Catalysed by heme a synthase: COX15 (PVL30_005437).
GTP => 7,8-Dihydroneopterin 3'-triphosphate. GTP + H2O <=> 7,8-Dihydroneopterin 3'-triphosphate + Formate (R00424, EC 3.5.4.16). Catalysed by GTP cyclohydrolase IA: FOL2.
4-Methyl-5-(2-phosphooxyethyl)thiazole + 4-Amino-5-hydroxymethyl-2-methylpyrimidine diphosphate => Thiamin monophosphate. 4-Amino-5-hydroxymethyl-2-methylpyrimidine diphosphate + 4-Methyl-5-(2-phosphooxyethyl)thiazole <=> Diphosphate + Thiamin monophosphate (R03223, EC 2.5.1.3). Catalysed by thiamine-phosphate diphosphorylase / hydroxyethylthiazole kinase: THI6.
Menaquinone => Menaquinol. Menaquinone + H+ + NADH <=> Menaquinol + NAD+ (R02964, EC 1.6.5.2). Catalysed by NAD(P)H dehydrogenase (quinone): PST2_1, YCP4, PST2_2, PST2_3.
NAD+ => NADP+. ATP + NAD+ <=> ADP + NADP+ (R00104, EC 2.7.1.23). Catalysed by NAD+ kinase: UTR1 (PVL30_003576).
Dihydrofolate <=> Folate. Dihydrofolate + NAD+ <=> Folate + NADH + H+ (R02235, EC 1.5.1.3). Catalysed by dihydrofolate reductase: DFR1.
Folate => Tetrahydrofolate. Tetrahydrofolate + 2 NAD+ <=> Folate + 2 NADH + 2 H+ (R00937, EC 1.5.1.3). Catalysed by dihydrofolate reductase: DFR1.
Tetrahydrofolate <=> THF-L-glutamate. ATP + Tetrahydrofolate + L-Glutamate <=> ADP + Orthophosphate + THF-L-glutamate (R00942, EC 6.3.2.17). Catalysed by folylpolyglutamate synthase: MET7.
Folate => Tetrahydrofolate. Tetrahydrofolate + 2 NADP+ <=> Folate + 2 NADPH + 2 H+ (R00940, EC 1.5.1.3). Catalysed by dihydrofolate reductase: DFR1.
Dihydrofolate <=> Folate. Dihydrofolate + NADP+ <=> Folate + NADPH + H+ (R02236, EC 1.5.1.3). Catalysed by dihydrofolate reductase: DFR1.
Thiamine => 5-(2-Hydroxyethyl)-4-methylthiazole + 4-Amino-5-hydroxymethyl-2-methylpyrimidine. Thiamine + H2O <=> 4-Amino-5-hydroxymethyl-2-methylpyrimidine + 5-(2-Hydroxyethyl)-4-methylthiazole + H+ (R02133, EC 3.5.99.2). Catalysed by hydroxymethylpyrimidine/phosphomethylpyrimidine kinase / thiaminase: THI20.
4-Amino-5-hydroxymethyl-2-methylpyrimidine => 4-Amino-2-methyl-5-(phosphooxymethyl)pyrimidine. ATP + 4-Amino-5-hydroxymethyl-2-methylpyrimidine <=> ADP + 4-Amino-2-methyl-5-(phosphooxymethyl)pyrimidine (R03471, EC 2.7.1.49). Catalysed by hydroxymethylpyrimidine/phosphomethylpyrimidine kinase / thiaminase: THI20.
5-(2-Hydroxyethyl)-4-methylthiazole => 4-Methyl-5-(2-phosphooxyethyl)thiazole. ATP + 5-(2-Hydroxyethyl)-4-methylthiazole <=> ADP + 4-Methyl-5-(2-phosphooxyethyl)thiazole (R04448, EC 2.7.1.50). Catalysed by thiamine-phosphate diphosphorylase / hydroxyethylthiazole kinase: THI6.
Enzyme N6-(dihydrolipoyl)lysine <=> Enzyme N6-(lipoyl)lysine. Enzyme N6-(dihydrolipoyl)lysine + NAD+ <=> Enzyme N6-(lipoyl)lysine + NADH + H+ (R07618, EC 1.8.1.4). Catalysed by dihydrolipoyl dehydrogenase: LPD1 (PVL30_002650).
Pyridoxal <=> Pyridoxal phosphate. ATP + Pyridoxal <=> ADP + Pyridoxal phosphate (R00174, EC 2.7.1.35). Catalysed by pyridoxine kinase: BUD16 (PVL30_001953), BUD17 (PVL30_005490).
L-Methionine => S-Adenosyl-L-methionine. Orthophosphate + Diphosphate + S-Adenosyl-L-methionine <=> ATP + L-Methionine + H2O (R00177, EC 2.5.1.6). Catalysed by S-adenosylmethionine synthetase: SAM1 (PVL30_000864).
Nicotinamide => Nicotinate. Nicotinamide + H2O <=> Nicotinate + Ammonia (R01268, EC 3.5.1.19). Catalysed by nicotinamidase: PNC1 (PVL30_005301).
Nicotinate => Nicotinate D-ribonucleotide. Nicotinate D-ribonucleotide + Diphosphate + ADP + Orthophosphate <=> Nicotinate + 5-Phospho-alpha-D-ribose 1-diphosphate + ATP + H2O + H+ (R01724, EC 6.3.4.21). Catalysed by nicotinate phosphoribosyltransferase: NPT1 (PVL30_004852).
Pyridoxine <=> Pyridoxine phosphate. ATP + Pyridoxine <=> ADP + Pyridoxine phosphate (R01909, EC 2.7.1.35). Catalysed by pyridoxine kinase: BUD16, BUD17.
L-Cysteine => [Enzyme]-S-sulfanylcysteine. [Enzyme]-cysteine + L-Cysteine <=> [Enzyme]-S-sulfanylcysteine + L-Alanine (R07460, EC 2.8.1.7). Catalysed by cysteine desulfurase: NFS1 (PVL30_005087).
7,8-Dihydrobiopterin => Tetrahydrobiopterin. Tetrahydrobiopterin + NADP+ <=> 7,8-Dihydrobiopterin + NADPH + H+ (R11765, EC 1.5.1.3). Catalysed by dihydrofolate reductase: DFR1.
THF-polyglutamate <=> THF-polyglutamate. ATP + THF-polyglutamate(n) + L-Glutamate <=> ADP + Orthophosphate + THF-polyglutamate(n+1) (R04241, EC 6.3.2.17). Catalysed by folylpolyglutamate synthase: MET7.

Name of this pathway: Biosynthesis of cofactors - Lodderomyces elongisporus
KEGG pathway lel01240
Class: Pathway map

Modules complete in this genome
Ubiquinone biosynthesis, eukaryotes, 4-hydroxybenzoate + polyprenyl-PP => ubiquinone (M00128)
Adenine ribonucleotide biosynthesis, IMP => ADP,ATP (M00049)
De novo pyrimidine biosynthesis, glutamine (+ PRPP) => UMP (M00051)
Pyrimidine ribonucleotide biosynthesis, UMP => UDP/UTP,CDP/CTP (M00052)
C1-unit interconversion, eukaryotes (M00141)
Heme biosynthesis, animals and fungi, glycine => heme (M00868)
Lipoic acid biosynthesis, eukaryotes, octanoyl-ACP => dihydrolipoyl-H (M00882)
Lipoic acid biosynthesis, octanoyl-CoA => dihydrolipoyl-E2 (M00884)
Pantothenate biosynthesis, 2-oxoisovalerate/spermine => pantothenate (M00913)
Pyridoxal phosphate biosynthesis, R5P + glyceraldehyde-3P + glutamine => pyridoxal-P (M00916)
